iNpar (maureencarey/paradigm): tRNA charging
Organism: an organism or community that the file does not name
20 reactions and 2 genes.
The model file names no subsystems; reactions are grouped by the subsystem or pathway that their identifiers have in BiGG, VMH, KEGG or MetaCyc, so a group may be only a fragment of its pathway.

1. Alanyl-tRNA synthetase (ALATRS), EC 6.1.1.7
   L-Alanine + ATP + TRNA(Ala) -> L-Alanyl-tRNA(Ala) + AMP + Diphosphate  (cytoplasm)

2. Arginyl-tRNA synthetase (ARGTRS), EC 6.1.1.19
   L-Arginine + ATP + TRNA(Arg) -> AMP + L-Arginyl-tRNA(Arg) + Diphosphate  (cytoplasm)

3. Aspartyl-tRNA synthetase (ASPTRS), EC 6.1.1.23, 6.1.1.12
   L-Aspartate + ATP + TRNA(Asp) -> AMP + L-Aspartyl-tRNA(Asp) + Diphosphate  (cytoplasm)

4. Lysyl-tRNA synthetase (LYSTRS), EC 6.1.1.6
   ATP + L-Lysine + TRNA(Lys) -> AMP + L-Lysine-tRNA (Lys) + Diphosphate  (cytoplasm)

5. Valyl-tRNA synthetase (VALTRS), EC 6.1.1.9
   ATP + TRNA(Val) + L-Valine -> AMP + Diphosphate + L-Valyl-tRNA(Val)  (cytoplasm)
   Genes: NEPG_01462

6. Phenylalanyl-tRNA synthetase (PHETRS), EC 6.1.1.20
   ATP + L-Phenylalanine + TRNA(Phe) -> AMP + L-Phenylalanyl-tRNA(Phe) + Diphosphate  (cytoplasm)

7. Cysteinyl-tRNA synthetase (CYSTRS), EC 6.1.1.16, 6.1.1.15
   ATP + L-Cysteine + TRNA(Cys) -> AMP + L-Cysteinyl-tRNA(Cys) + Diphosphate  (cytoplasm)

8. Methionyl-tRNA synthetase (METTRS), EC 6.1.1.10
   ATP + L-Methionine + TRNA(Met) -> AMP + L-Methionyl-tRNA (Met) + Diphosphate  (cytoplasm)

9. Threonyl-tRNA synthetase (THRTRS), EC 6.1.1.3
   ATP + L-Threonine + TRNA(Thr) -> AMP + Diphosphate + L-Threonyl-tRNA(Thr)  (cytoplasm)

10. Tryptophanyl-tRNA synthetase (TRPTRS), EC 6.1.1.2
   ATP + TRNA(Trp) + L-Tryptophan -> AMP + Diphosphate + L-Tryptophanyl-tRNA(Trp)  (cytoplasm)

11. Asparaginyl-tRNA synthetase (ASNTRS), EC 6.1.1.22
   L-Asparagine + ATP + TRNA Asn -> AMP + L-Asparaginyl-tRNA(Asn) + Diphosphate  (cytoplasm)

12. Glutaminyl-tRNA synthetase (GLNTRS), EC 6.1.1.18
   ATP + L-Glutamine + TRNA(Gln) -> AMP + L-Glutaminyl-tRNA(Gln) + Diphosphate  (cytoplasm)

13. Glycyl-tRNA synthetase (GLYTRS), EC 6.1.1.14
   ATP + Glycine + TRNA(Gly) -> AMP + Glycyl-tRNA(Gly) + Diphosphate  (cytoplasm)

14. Histidyl-tRNA synthetase (HISTRS), EC 6.1.1.21
   ATP + L-Histidine + TRNA(His) -> AMP + L-Histidyl-tRNA(His) + Diphosphate  (cytoplasm)

15. Isoleucyl-tRNA synthetase (ILETRS), EC 6.1.1.5
   ATP + L-Isoleucine + TRNA(Ile) -> AMP + L-Isoleucyl-tRNA(Ile) + Diphosphate  (cytoplasm)

16. Prolyl-tRNA synthetase (PROTRS), EC 6.1.1.15
   ATP + L-Proline + TRNA(Pro) -> AMP + Diphosphate + L-Prolyl-tRNA(Pro)  (cytoplasm)

17. Seryl-tRNA synthetase (SERTRS), EC 6.1.1.11
   ATP + L-Serine + TRNA(Ser) -> AMP + Diphosphate + L-Seryl-tRNA(Ser)  (cytoplasm)

18. Tyrosyl-tRNA synthetase (TYRTRS), EC 6.1.1.1
   ATP + TRNA(Tyr) + L-Tyrosine -> AMP + Diphosphate + L-Tyrosyl-tRNA(Tyr)  (cytoplasm)

19. Asparaginyl tRNA synthetase (ASNTRS_1), EC 6.1.1.22
   L-Asparagine + ATP + TRNA Asn -> AMP + L-Asparaginyl-tRNA(Asn) + H+ + Diphosphate  (cytoplasm)
   Genes: NEPG_00049

20. Seryl-tRNA synthetase (selenocystein) (SERTRS2), EC 6.1.1.11
   ATP + L-Serine + TRNA(SeCys) -> AMP + Diphosphate + L-Seryl-tRNA(Sec)  (cytoplasm)

Genes: NEPG_01462, NEPG_00049